One subsystem of AGORA2 Lachnoclostridium nov ERR2230109, a genome-scale metabolic model of Lachnoclostridium nov ERR2230109, version 2.01: 11 reactions and 7 genes.
Reactions are grouped by the subsystem they have in other AGORA2 strains.

1. DCMP Deaminase, EC 3.5.4.12
   dCMP + H2O + H+ <=> dUMP + Ammonium  (cytoplasm)
   Genes: ERR2230109.contigs.RAST.CDS.1817

2. 5-Nucleotidase (dUMP), EC 3.1.3.5, 3.1.3.89
   dUMP + H2O => Deoxyuridine + phosphate  (cytoplasm)
   Genes: ERR2230109.contigs.RAST.CDS.949

3. DUTP Diphosphatase, EC 3.6.1.-, 3.6.1.23, 3.6.1.9
   dUTP + H2O => dUMP + H+ + Diphosphate  (cytoplasm)
   Genes: ERR2230109.contigs.RAST.CDS.2722 or ERR2230109.contigs.RAST.CDS.463

4. 5-Nucleotidase (dCMP), EC 3.1.3.5, 3.1.3.89
   dCMP + H2O => Deoxycytidine + phosphate  (cytoplasm)
   Genes: ERR2230109.contigs.RAST.CDS.949

5. Deoxycytidine Deaminase, EC 3.5.4.5
   Deoxycytidine + H2O + H+ => Deoxyuridine + Ammonium  (cytoplasm)
   Genes: ERR2230109.contigs.RAST.CDS.1480

6. 5-Nucleotidase (CMP), EC 3.1.3.5, 3.1.3.91
   CMP + H2O => Cytidine + phosphate  (cytoplasm)
   Genes: ERR2230109.contigs.RAST.CDS.949

7. Cytidine Deaminase, EC 3.5.4.5
   Cytidine + H2O + H+ => Ammonium + Uridine  (cytoplasm)
   Genes: ERR2230109.contigs.RAST.CDS.1480

8. Pyrimidine-Nucleoside Phosphorylase (Uracil), EC 2.4.2.2, 2.4.2.3
   phosphate + Uridine <=> alpha-D-Ribose 1-phosphate + uracil  (cytoplasm)
   Genes: ERR2230109.contigs.RAST.CDS.1481

9. 5-Nucleotidase (dTMP), EC 3.1.3.35, 3.1.3.5, 3.1.3.89
   dTMP + H2O => phosphate + Thymidine  (cytoplasm)
   Genes: ERR2230109.contigs.RAST.CDS.949

10. P1,P4-Bis(5-nucleosyl)-tetraphosphate nucleotidohydrolase, EC 3.6.1.17
   H2O + P1,P4-Bis(5-uridyl) tetraphosphate; UppppU <=> 2 H+ + UMP + UTP  (cytoplasm)
   Genes: ERR2230109.contigs.RAST.CDS.1805

11. 5-Nucleotidase (UMP), EC 3.1.3.5
   H2O + UMP => phosphate + Uridine  (cytoplasm)
   Genes: ERR2230109.contigs.RAST.CDS.949

Subsystem: Pyrimidine catabolism